One subsystem of Path2Models BMID000000140915, a genome-scale metabolic model of Bacillus coagulans (strain 2-6): 3 reactions and 5 genes.
The model assigns no subsystems; reactions are grouped by the KEGG pathway of their KEGG reaction, so a group may be only a fragment of its pathway. Arrows are two-way because the pipeline did not curate directions.

- H(+) + CoA + (3S)-3-hydroxy-3-methylglutaryl-CoA(5-) <=> acetoacetyl-CoA(4-) + H2O + acetyl-CoA(4-) in the intracellular. acetyl-CoA:acetoacetyl-CoA C-acetyltransferase (thioester-hydrolysing, carboxymethyl-forming) (EC 2.3.3.10, 4.1.3.5), encoded by BCO26_0197.
- CoA + acetoacetyl-CoA(4-) <=> 2 acetyl-CoA(4-) in the intracellular. Acetyl-CoA:acetyl-CoA C-acetyltransferase (EC 2.3.1.16, 2.3.1.9), encoded by BCO26_0198 or BCO26_2834.
- (R)-3-hydroxybutanoate + NAD(+) <=> H(+) + NADH(2-) + acetoacetate in the intracellular. (R)-3-Hydroxybutanoate:NAD+ oxidoreductase (EC 1.1.1.30), encoded by BCO26_0454 or MetaCyc_GHC1_470_MONOMER.

Genes: BCO26_0198, BCO26_2834, BCO26_0197, BCO26_0454, MetaCyc_GHC1_470_MONOMER

Subsystem: Synthesis and degradation of ketone bodies